One subsystem of 90245.4 (emmamglass/PATHGENN), a genome-scale metabolic model of Oligella urethralis: 15 reactions and 21 genes.
The model file names no subsystems; reactions are grouped by the subsystem or pathway that their identifiers have in BiGG, VMH, KEGG or MetaCyc, so a group may be only a fragment of its pathway.
Gene identifiers with a prefix, such as dex:HWD60_13890, appear to be sequence matches in KEGG and can belong to other species.

- Methacrylyl-CoA + H2O <-> (S)-3-Hydroxyisobutyryl-CoA in the cytosol. (S)-3-Hydroxyisobutyryl-CoA hydro-lyase (EC 4.2.1.17), encoded by dex:HWD60_13890 or our:CEQ07_03085 or our:CEQ07_00290 or anx:ACH33_09500.
- 2-methyl-3-hydroxy-butyryl-CoA <-> Tiglyl-CoA + H2O in the cytosol. Unsaturated Acyl-Coa Hydratase (EC 4.2.1.17), encoded by dex:HWD60_13890 or our:CEQ07_03085 or our:CEQ07_00290 or anx:ACH33_09500.
- L-3-Amino-isobutyrate + 2-Oxoglutarate <-> 3-Oxo-2-methylpropanoate + L-Glutamate in the cytosol. L-3-Amino-isobutanoate:2-oxoglutarate aminotransferase (EC 2.6.1.22), encoded by our:CEQ07_02040 or our:CEQ07_01280.
- Isovaleryl-CoA + FAD <-> FADH2 + Dimethylacryloyl-CoA in the cytosol. Isovaleryl-Coa Dehydrogenase (EC 1.3.8.4, 1.3.99.10, 1.3.99.3), encoded by our:CEQ07_11020 or our:CEQ07_10780 or cza:CYCME_1241 or our:CEQ07_11595 or our:CEQ07_11355 or pla:Plav_0775.
- Dimethylacryloyl-CoA + H2O <-> 3-Hydroxyisovaleryl-CoA in the cytosol. Enoyl-Coa Hydratase, 3-Hydroxyisovaleryl-Coa Forming (EC 4.2.1.17), encoded by dex:HWD60_13890 or our:CEQ07_03085 or our:CEQ07_00290 or anx:ACH33_09500.
- ATP + H2CO3 + Dimethylacryloyl-CoA -> 3-Methylglutaconyl-CoA + ADP + Phosphate + H+ in the cytosol. Beta-Methylcrotonyl-Coa Carboxylase (EC 6.4.1.4), encoded by our:CEQ07_11580 or our:CEQ07_11585.
- HMG-CoA <-> H2O + 3-Methylglutaconyl-CoA in the cytosol. Methylglutaconyl-Coa Hydratase (EC 4.2.1.18), encoded by mpt:Mpe_A3358.
- NAD + 2-methyl-3-hydroxy-butyryl-CoA <-> 2-Methylacetoacetyl-CoA + NADH + H+ in the cytosol. (2S,3S)-3-hydroxy-2-methylbutanoyl-CoA:NAD+ oxidoreductase (EC 1.1.1.178, 1.1.1.35), encoded by our:CEQ07_00290.
- CoA + 2-Methylacetoacetyl-CoA <-> Acetyl-CoA + Propionyl-CoA in the cytosol. Acetyl-Coa C-Acyltransferase (EC 2.3.1.16, 2.3.1.9), encoded by our:CEQ07_10785 or our:CEQ07_11115.
- NAD + CoA + (2S)-2-methyl-3-oxopropanoate <-> NADH + CO2 + Propionyl-CoA in the cytosol. Methylmalonate-Semialdehyde Dehydrogenase (Acylating) (EC 1.2.1.27), encoded by our:CEQ07_02940.
- (2R)-3-hydroxy-2-methylpropanoate + NAD <-> (2S)-2-methyl-3-oxopropanoate + NADH + H+ in the cytosol. 3-Hydroxy-2-methylpropanoate:NAD+ oxidoreductase (EC 1.1.1.31, 1.1.1.35), encoded by our:CEQ07_00290 or krs:EQG70_00755 or our:CEQ07_04370.
- 4MOP + TPP + H+ <-> 3-Methyl-1-hydroxybutyl-TPP + CO2 in the cytosol. 3-methyl-2-oxobutanoate dehydrogenase, 4-Methyl-2-oxopentanoate transforming (EC 1.2.4.4), encoded by phm:PSMK_10410.
- TPP + H+ + 3MOP <-> 2-Methyl-1-hydroxybutyl-TPP + CO2 in the cytosol. 3-methyl-2-oxobutanoate dehydrogenase, 3-Methyl-2-oxopentanoate transforming (EC 1.2.4.4), encoded by phm:PSMK_10410.
- 2-Methyl-1-hydroxypropyl-TPP + Lipoamide <-> TPP + S-(2-Methylpropionyl)-dihydrolipoamide in the cytosol. 3-methyl-2-oxobutanoate dehydrogenase, 2-Methyl-1-hydroxypropyl-ThPP transforming (EC 1.2.4.4), encoded by phm:PSMK_10410.
- TPP + H+ + 3-Methyl-2-oxobutanoate <-> CO2 + 2-Methyl-1-hydroxypropyl-TPP in the cytosol. 3-methyl-2-oxobutanoate dehydrogenase (EC 1.2.4.4), encoded by phm:PSMK_10410.

Subsystem: Valine, leucine and isoleucine degradation